One subsystem of Path2Models BMID000000142503, a genome-scale metabolic model of Cronobacter sakazakii ES15: 17 reactions and 18 genes.
The model assigns no subsystems; reactions are grouped by the KEGG pathway of their KEGG reaction, so a group may be only a fragment of its pathway. Arrows are two-way because the pipeline did not curate directions.

- H(+) + 6-O-phosphono-D-glucono-1,5-lactone + NADPH <=> NADP(+) + beta-D-glucose 6-phosphate(2-) in the intracellular. D-glucose-6-phosphate:NADP+ 1-oxidoreductase (EC 1.1.1.49), encoded by ES15_1602.
- CO(2) + D-ribulose 5-phosphate(2-) + NADPH <=> 6-phosphonatooxy-D-gluconate + NADP(+) in the intracellular. 6-phospho-D-gluconate:NADP+ 2-oxidoreductase (decarboxylating) (EC 1.1.1.-, 1.1.1.44), encoded by ES15_1428.
- CO(2) + 2-oxoglutarate + NADPH <=> NADP(+) + isocitrate(3-) in the intracellular. Isocitrate:NADP+ oxidoreductase (decarboxylating) (EC 1.1.1.42), encoded by ES15_2352.
- H(+) + glutathione disulfide(2-) + NADPH <=> NADP(+) + 2 glutathione in the intracellular. glutathione:NADP+ oxidoreductase (EC 1.6.4.2, 1.8.1.7), encoded by ES15_0184.
- hydrogen peroxide + 2 glutathione <=> glutathione disulfide(2-) + 2 H2O in the intracellular. glutathione:hydrogen-peroxide oxidoreductase (EC 1.11.1.9), encoded by ES15_2267.
- H(+) + glutathione + ADP + phosphate <=> glycine + ATP + L-gamma-glutamyl-L-cysteinate(1-) in the intracellular. gamma-L-glutamyl-L-cysteine:glycine ligase (ADP-forming) (EC 6.3.2.3), encoded by ES15_0669.
- H(+) + L-gamma-glutamyl-L-cysteinate(1-) + ADP + phosphate <=> ATP + L-cysteine zwitterion + L-glutamate in the intracellular. L-glutamate:L-cysteine gamma-ligase (ADP-forming) (EC 6.3.2.2), encoded by ES15_0831.
- H2O + L-cysteinylglycine <=> glycine + L-cysteine zwitterion in the intracellular. L-cysteinylglycine dipeptidase (EC 3.4.11.1, 3.4.11.2, 3.4.11.23, 3.4.13.-, 3.4.13.18, 3.4.13.3), encoded by ES15_2507 or ES15_3424 or ES15_1000 or ES15_3109.
- H2O + R-S-Cysteinylglycine <=> S-alkyl-L-cysteine + glycine in the intracellular. R04951 (EC 3.4.11.1, 3.4.11.2, 3.4.11.23, 3.4.13.-), encoded by ES15_2507 or ES15_3424 or ES15_1000 or ES15_3109.
- H2O + R-S-Glutathione <=> H(+) + R-S-Cysteinylglycine + L-glutamate in the intracellular. (5-Glutamyl)-peptide:amino-acid 5-glutamyltransferase (EC 2.3.2.2), encoded by ES15_0229.
- H2O + glutathione <=> L-cysteinylglycine + L-glutamate in the intracellular. glutathione gamma-glutamylaminopeptidase (EC 2.3.2.2, 3.4.11.4, 3.4.19.13), encoded by ES15_0229.
- H(+) + an L-amino acid + glutathione <=> 5-L-glutamyl amino acid + L-cysteinylglycine in the intracellular. glutathione:L-amino-acid 5-glutamyltransferase (EC 2.3.2.2), encoded by ES15_0229.
- hexyl group + R-S-Glutathione <=> glutathione + RX in the intracellular. RX:glutathione R-transferase (EC 2.5.1.18), encoded by ES15_0434 or ES15_1170 or ES15_2146.
- H(+) + L-ornithinium(1+) <=> putrescine + CO(2) in the intracellular. L-ornithine carboxy-lyase (putrescine-forming) (EC 4.1.1.17), encoded by ES15_0592 or ES15_2728.
- H(+) + spermidine(3+) + 5'-S-methyl-5'-thioadenosine <=> putrescine + S-adenosylmethioninaminium in the intracellular. S-adenosylmethioninamine:putrescine 3-aminopropyltransferase (EC 2.5.1.16), encoded by ES15_3198.
- H(+) + 5'-S-methyl-5'-thioadenosine + spermine(4+) <=> spermidine(3+) + S-adenosylmethioninaminium in the intracellular. S-adenosylmethioninamine:spermidine 3-aminopropyltransferase (EC 2.5.1.16, 2.5.1.22), encoded by ES15_3198.
- H(+) + 5'-S-methyl-5'-thioadenosine + aminopropylcadaverine <=> S-adenosylmethioninaminium + cadaverine in the intracellular. S-adenosylmethioninamine:cadaverine 3-aminopropyltransferase (EC 2.5.1.16), encoded by ES15_3198.

Subsystem: Glutathione metabolism